Pathway: Metabolic pathways - Aminobacter sp. MSH1 (part 9 of 9)
KEGG pathway amih01100
Organism: Aminobacter sp. MSH1 (Prokaryotes > Bacteria > Alphaproteobacteria > Aminobacter)
Projected from a reference pathway through KEGG orthologs, so not all of it need apply to this organism.

Further reactions
  Acyl-[acyl-carrier protein] <=> trans-2,3-Dehydroacyl-[acyl-carrier protein]. Acyl-[acyl-carrier protein] + NADP+ <=> trans-2,3-Dehydroacyl-[acyl-carrier protein] + NADPH + H+ (R01404, EC 1.3.1.10). Catalysed by enoyl-[acyl-carrier protein] reductase I: fabI_1, fabI_2.
  5-Methylcytosine <=> Thymine. 5-Methylcytosine + H2O <=> Thymine + Ammonia (R01411, EC 3.5.4.1). Catalysed by cytosine/creatinine deaminase: codA_1, codA_2, codA_3, codA_4.
  D-Xylonate <=> 2-Dehydro-3-deoxy-D-xylonate. D-Xylonate <=> 2-Dehydro-3-deoxy-D-xylonate + H2O (R02429, EC 4.2.1.82). Catalysed by xylonate dehydratase: araC_3 (CO731_05145).
  D-Xylose <=> D-Xylulose (R01432, EC 5.3.1.5). Catalysed by xylose isomerase: xylA.
  Cob(I)alamin <=> Cobamide coenzyme. ATP + Cob(I)alamin <=> Triphosphate + Cobamide coenzyme (R01492, EC 2.5.1.17). Catalysed by cob(I)alamin adenosyltransferase: CO731_01750; cob(I)alamin adenosyltransferase: cobO.
  Deoxycytidine <=> dCMP. dCMP + H2O <=> Deoxycytidine + Orthophosphate (R01664, EC 3.1.3.5, 3.1.3.89). Catalysed by 5'/3'-nucleotidase: surE; 5'-nucleotidase: CO731_04257; 5'-nucleotidase / UDP-sugar diphosphatase: yfkN_1.
  Pyridoxal <=> Pyridoxamine. Pyridoxamine + H2O + Oxygen <=> Pyridoxal + Ammonia + Hydrogen peroxide (R01710, EC 1.4.3.5). Catalysed by pyridoxamine 5'-phosphate oxidase: pdxH.
  Pyridoxal <=> Pyridoxine. Pyridoxine + Oxygen <=> Pyridoxal + Hydrogen peroxide (R01711, EC 1.4.3.5). Catalysed by pyridoxamine 5'-phosphate oxidase: pdxH.
  (R)-S-Lactoylglutathione <=> (R)-Lactate. (R)-S-Lactoylglutathione + H2O <=> Glutathione + (R)-Lactate (R01736, EC 3.1.2.6). Catalysed by hydroxyacylglutathione hydrolase: gloB_1 (CO731_01714), gloB_2 (CO731_02443).
  O-Acetyl-L-homoserine <=> L-Homoserine. Acetyl-CoA + L-Homoserine <=> CoA + O-Acetyl-L-homoserine (R01776, EC 2.3.1.31). Catalysed by homoserine O-acetyltransferase/O-succinyltransferase: metX; homoserine O-succinyltransferase/O-acetyltransferase: metA.
  Quinate <=> 3-Dehydroquinate. Quinate + PQQ <=> PQQH2 + 3-Dehydroquinate (R01873, EC 1.1.5.8). Catalysed by quinate dehydrogenase (quinone): quiA.
  D-Glucosamine <=> D-Glucosamine 6-phosphate. ATP + D-Glucosamine <=> ADP + D-Glucosamine 6-phosphate (R01961, EC 2.7.1.8). Catalysed by glucosamine kinase: gspK (CO731_00469).
  O-Acetyl-L-homoserine <=> L-Homocysteine. O-Acetyl-L-homoserine + Thiosulfate + Thioredoxin + H+ <=> L-Homocysteine + Sulfite + Thioredoxin disulfide + Acetate (R02026). Catalysed by cystathionine gamma-synthase: metB; O-acetylhomoserine (thiol)-lyase: mdeA_1.
  Imidazole-4-acetaldehyde <=> Imidazole-4-acetate. Imidazole-4-acetaldehyde + NAD+ + H2O <=> Imidazole-4-acetate + NADH + H+ (R04065, EC 1.2.1.3). Catalysed by aldehyde dehydrogenase (NAD+): aldA, betB_1, ald_1, betB_3.
  N-Methylhistamine <=> Methylimidazole acetaldehyde. N-Methylhistamine + H2O + Oxygen <=> Methylimidazole acetaldehyde + Ammonia + Hydrogen peroxide (R04674, EC 1.4.3.4). Catalysed by monoamine oxidase: puo, CO731_03031.
  Mannitol <=> D-Mannitol 1-phosphate. D-Mannitol 1-phosphate + H2O <=> Mannitol + Orthophosphate (R02167, EC 3.1.3.22). Catalysed by mannitol-1-/sugar-/sorbitol-6-phosphatase: yfbT (CO731_02953).
  Nicotinamide-beta-riboside <=> Nicotinamide. Nicotinamide-beta-riboside + Orthophosphate <=> Nicotinamide + alpha-D-Ribose 1-phosphate (R02294, EC 2.4.2.1). Catalysed by purine-nucleoside phosphorylase: xapA; purine-nucleoside phosphorylase: deoD.
  Nicotinamide-beta-riboside <=> Nicotinamide D-ribonucleotide. Nicotinamide D-ribonucleotide + H2O <=> Nicotinamide-beta-riboside + Orthophosphate (R02323, EC 3.1.3.5). Catalysed by 5'/3'-nucleotidase: surE; 5'-nucleotidase / UDP-sugar diphosphatase: yfkN_1.
  Nicotinamide D-ribonucleotide <=> NAD+. NAD+ + H2O <=> AMP + Nicotinamide D-ribonucleotide (R00103, EC 3.6.1.22, 3.6.1.9). Catalysed by NAD+ diphosphatase: nudC_2; nucleoside triphosphate diphosphatase: mazG.
  Nicotinamide D-ribonucleotide <=> NAD+. ATP + Nicotinamide D-ribonucleotide <=> Diphosphate + NAD+ (R00137, EC 2.7.7.18). Catalysed by nicotinate-nucleotide adenylyltransferase: nadD.
  Nicotinamide D-ribonucleotide <=> Nicotinate D-ribonucleotide. Nicotinamide D-ribonucleotide + H2O <=> Nicotinate D-ribonucleotide + Ammonia (R02322, EC 3.5.1.42). Catalysed by nicotinamide-nucleotide amidase: pncC (CO731_03387).
  L-Rhamnose <=> L-Rhamnulose (R02437, EC 5.3.1.14). Catalysed by L-rhamnose isomerase / sugar isomerase: rhaA (CO731_05496).
  2,4-Diketo-3-deoxy-L-fuconate <=> (S)-Lactate. 2,4-Diketo-3-deoxy-L-fuconate + H2O <=> (S)-Lactate + Pyruvate (R10691, EC 3.7.1.26). Catalysed by 2,4-didehydro-3-deoxy-L-rhamnonate hydrolase: CO731_01020.
  Deoxycytidine <=> Deoxyuridine. Deoxycytidine + H2O <=> Deoxyuridine + Ammonia (R02485, EC 3.5.4.5). Catalysed by cytidine deaminase: cdd.
  Deoxyuridine <=> dUMP. ATP + Deoxyuridine <=> ADP + dUMP (R02099, EC 2.7.1.21). Catalysed by thymidine kinase: tdk.
  Deoxyuridine <=> dUMP. dUMP + H2O <=> Deoxyuridine + Orthophosphate (R02102, EC 3.1.3.5, 3.1.3.89). Catalysed by 5'/3'-nucleotidase: surE; 5'-nucleotidase: CO731_04257; 5'-nucleotidase / UDP-sugar diphosphatase: yfkN_1.
  Deoxyuridine <=> Uracil. Deoxyuridine + Orthophosphate <=> Uracil + 2-Deoxy-D-ribose 1-phosphate (R02484, EC 2.4.2.4, 2.4.2.1). Catalysed by thymidine phosphorylase: deoA; purine-nucleoside phosphorylase: xapA; purine-nucleoside phosphorylase: deoD.
  (R)-Lactaldehyde <=> Methylglyoxal. (R)-Lactaldehyde + NAD+ <=> Methylglyoxal + NADH + H+ (R02527, EC 1.1.1.79). Catalysed by glyoxylate/hydroxypyruvate reductase: ghrA_1, ghrA_2.
  (R)-S-Lactoylglutathione <=> Methylglyoxal. (R)-S-Lactoylglutathione <=> Glutathione + Methylglyoxal (R02530, EC 4.4.1.5). Catalysed by lactoylglutathione lyase: CO731_00500, gloA_1 (CO731_03405), gloA_2 (CO731_03809).
  beta-D-Fructose 6-phosphate <=> alpha-D-Glucose 6-phosphate. alpha-D-Glucose 6-phosphate <=> beta-D-Fructose 6-phosphate (R02740, EC 5.3.1.9). Catalysed by glucose-6-phosphate isomerase: pgi.
  2-Deoxy-D-ribose 1-phosphate <=> 2-Deoxy-D-ribose 5-phosphate (R02749, EC 5.4.2.7). Catalysed by phosphopentomutase: deoB.
  2-Deoxy-D-ribose 5-phosphate <=> D-Glyceraldehyde 3-phosphate. 2-Deoxy-D-ribose 5-phosphate <=> D-Glyceraldehyde 3-phosphate + Acetaldehyde (R01066, EC 4.1.2.4). Catalysed by deoxyribose-phosphate aldolase: deoC (CO731_00459).
  2-Deoxy-D-ribose 5-phosphate <=> Deoxyribose. 2-Deoxy-D-ribose 5-phosphate + ADP <=> Deoxyribose + ATP (R02750, EC 2.7.1.15). Catalysed by ribokinase: rbsK.
  3-Oxoacyl-[acyl-carrier protein] <=> (3R)-3-Hydroxyacyl-[acyl-carrier protein]. (3R)-3-Hydroxyacyl-[acyl-carrier protein] + NADP+ <=> 3-Oxoacyl-[acyl-carrier protein] + NADPH + H+ (R02767, EC 1.1.1.100). Catalysed by 3-oxoacyl-[acyl-carrier protein] reductase: fabG_5, fabG_8, fabG_10, gno_2, tsaC1.
  (3R)-3-Hydroxyacyl-[acyl-carrier protein] <=> trans-2,3-Dehydroacyl-[acyl-carrier protein]. (3R)-3-Hydroxyacyl-[acyl-carrier protein] <=> trans-2,3-Dehydroacyl-[acyl-carrier protein] + H2O (R10208, EC 4.2.1.59). Catalysed by 3-hydroxyacyl-[acyl-carrier protein] dehydratase / trans-2-decenoyl-[acyl-carrier protein] isomerase: fabA; 3-hydroxyacyl-[acyl-carrier-protein] dehydratase: fabZ.
  UDP-N-acetylmuramoyl-L-alanine <=> UDP-N-acetylmuramoyl-L-alanyl-D-glutamate. ATP + UDP-N-acetylmuramoyl-L-alanine + D-Glutamate <=> ADP + Orthophosphate + UDP-N-acetylmuramoyl-L-alanyl-D-glutamate (R02783, EC 6.3.2.9). Catalysed by UDP-N-acetylmuramoylalanine--D-glutamate ligase: murD (CO731_02788).
  UDP-N-acetylmuramoyl-L-alanyl-gamma-D-glutamyl-L-lysine <=> UDPMurNAc(oyl-L-Ala-D-gamma-Glu-L-Lys-D-Ala-D-Ala). ATP + UDP-N-acetylmuramoyl-L-alanyl-gamma-D-glutamyl-L-lysine + D-Alanyl-D-alanine <=> ADP + Orthophosphate + UDPMurNAc(oyl-L-Ala-D-gamma-Glu-L-Lys-D-Ala-D-Ala) (R04573, EC 6.3.2.10). Catalysed by UDP-N-acetylmuramoyl-tripeptide--D-alanyl-D-alanine ligase: murF.
  UDPMurNAc(oyl-L-Ala-D-gamma-Glu-L-Lys-D-Ala-D-Ala) <=> MurAc(oyl-L-Ala-D-gamma-Glu-L-Lys-D-Ala-D-Ala)-diphospho-undecaprenol. UDPMurNAc(oyl-L-Ala-D-gamma-Glu-L-Lys-D-Ala-D-Ala) + di-trans,poly-cis-Undecaprenyl phosphate <=> UMP + MurAc(oyl-L-Ala-D-gamma-Glu-L-Lys-D-Ala-D-Ala)-diphospho-undecaprenol (R05629, EC 2.7.8.13). Catalysed by phospho-N-acetylmuramoyl-pentapeptide-transferase: mraY.
  MurAc(oyl-L-Ala-D-gamma-Glu-L-Lys-D-Ala-D-Ala)-diphospho-undecaprenol <=> Undecaprenyl-diphospho-N-acetylmuramoyl-(N-acetylglucosamine)-L-alanyl-gamma-D-glutamyl-L-lysyl-D-alanyl-D-alanine. MurAc(oyl-L-Ala-D-gamma-Glu-L-Lys-D-Ala-D-Ala)-diphospho-undecaprenol + UDP-N-acetyl-alpha-D-glucosamine <=> Undecaprenyl-diphospho-N-acetylmuramoyl-(N-acetylglucosamine)-L-alanyl-gamma-D-glutamyl-L-lysyl-D-alanyl-D-alanine + UDP (R05662, EC 2.4.1.227). Catalysed by UDP-N-acetylglucosamine--N-acetylmuramyl-(pentapeptide) pyrophosphoryl-undecaprenol N-acetylglucosamine transferase: murG.
  XTP <=> Xanthosine 5'-phosphate. XTP + H2O <=> Xanthosine 5'-phosphate + Diphosphate (R02720, EC 3.6.1.66). Catalysed by XTP/dITP diphosphohydrolase: CO731_00099.
  5-Hydroxyindoleacetaldehyde <=> Serotonin. Serotonin + H2O + Oxygen <=> 5-Hydroxyindoleacetaldehyde + Ammonia + Hydrogen peroxide (R02908, EC 1.4.3.4). Catalysed by monoamine oxidase: puo, CO731_03031.
  Pantetheine <=> Pantetheine 4'-phosphate. ATP + Pantetheine <=> ADP + Pantetheine 4'-phosphate (R02971, EC 2.7.1.33). Catalysed by type I pantothenate kinase: coaA_2.
  UDP-N-acetylmuramoyl-L-alanine <=> UDP-N-acetylmuramate. ATP + UDP-N-acetylmuramate + L-Alanine <=> ADP + Orthophosphate + UDP-N-acetylmuramoyl-L-alanine (R03193, EC 6.3.2.8). Catalysed by UDP-N-acetylmuramate--alanine ligase: murC (CO731_02791).
  O-Acetyl-L-homoserine <=> L-Cystathionine. O-Acetyl-L-homoserine + L-Cysteine <=> L-Cystathionine + Acetate (R03217, EC 2.5.1.48). Catalysed by cystathionine gamma-synthase: metB.
  4-Trimethylammoniobutanal <=> 4-Trimethylammoniobutanoate. 4-Trimethylammoniobutanal + NAD+ + H2O <=> 4-Trimethylammoniobutanoate + NADH + H+ (R03283, EC 1.2.1.3). Catalysed by aldehyde dehydrogenase (NAD+): aldA, betB_1, ald_1, betB_3.
  3-Hydroxyphenylacetate <=> 3,4-Dihydroxyphenylacetate. 3-Hydroxyphenylacetate + Oxygen + NADH + H+ <=> 3,4-Dihydroxyphenylacetate + NAD+ + H2O (R03299, EC 1.14.14.9). Catalysed by 4-hydroxyphenylacetate 3-monooxygenase: CO731_05316.
  2-Carboxy-2,5-dihydro-5-oxofuran-2-acetate <=> 3-Carboxy-cis,cis-muconate (R03307, EC 5.5.1.2). Catalysed by 3-carboxy-cis,cis-muconate cycloisomerase: pcaB (CO731_00567).
  3-Carboxy-cis,cis-muconate <=> 3,4-Dihydroxybenzoate. 3,4-Dihydroxybenzoate + Oxygen <=> 3-Carboxy-cis,cis-muconate (R01631, EC 1.13.11.3). Catalysed by protocatechuate 3,4-dioxygenase, alpha subunit: pcaG (CO731_00568); protocatechuate 3,4-dioxygenase, beta subunit: pcaH (CO731_00569).
  2-Carboxy-2,5-dihydro-5-oxofuran-2-acetate <=> 2-Oxo-2,3-dihydrofuran-5-acetate. 2-Carboxy-2,5-dihydro-5-oxofuran-2-acetate <=> 2-Oxo-2,3-dihydrofuran-5-acetate + CO2 (R03470, EC 4.1.1.44). Catalysed by 4-carboxymuconolactone decarboxylase: CO731_00570, CO731_01965, CO731_01981.
  2',3'-Cyclic AMP <=> 3'-AMP. 2',3'-Cyclic AMP + H2O <=> 3'-AMP (R03537, EC 3.1.4.16). Catalysed by 2',3'-cyclic-nucleotide 2'-phosphodiesterase / 3'-nucleotidase: yfkN_2 (CO731_03626); 2',3'-cyclic-nucleotide 2'-phosphodiesterase: CO731_01407.
  3'-AMP <=> Adenosine. 3'-AMP + H2O <=> Adenosine + Orthophosphate (R01562, EC 3.1.3.6). Catalysed by 2',3'-cyclic-nucleotide 2'-phosphodiesterase / 3'-nucleotidase: yfkN_2; 5'/3'-nucleotidase: surE.
  2',3'-Cyclic UMP <=> 3'-UMP. 2',3'-Cyclic UMP + H2O <=> 3'-UMP (R03538, EC 3.1.4.16). Catalysed by 2',3'-cyclic-nucleotide 2'-phosphodiesterase / 3'-nucleotidase: yfkN_2; 2',3'-cyclic-nucleotide 2'-phosphodiesterase: CO731_01407.
  3'-UMP <=> Uridine. 3'-UMP + H2O <=> Uridine + Orthophosphate (R01877, EC 3.1.3.6). Catalysed by 2',3'-cyclic-nucleotide 2'-phosphodiesterase / 3'-nucleotidase: yfkN_2; 5'/3'-nucleotidase: surE.
  Carbamate <=> Carbamoyl phosphate. ATP + Carbamate <=> ADP + Carbamoyl phosphate (R01395, EC 2.7.2.2, 6.3.5.5). Catalysed by carbamate kinase: arcC1_1, arcC1_2; carbamoyl-phosphate synthase large subunit: carB; carbamoyl-phosphate synthase small subunit: carA.
  L-Selenocysteine <=> L-Alanine + Hydrogen selenide. L-Selenocysteine + Reduced acceptor <=> Hydrogen selenide + L-Alanine + Acceptor (R03599, EC 4.4.1.16). Catalysed by cysteine desulfurase / selenocysteine lyase: csd_1 (CO731_03878).
  2-Dehydro-3-deoxy-L-fuconate <=> L-Fuconate. L-Fuconate <=> 2-Dehydro-3-deoxy-L-fuconate + H2O (R03688, EC 4.2.1.68). Catalysed by L-fuconate dehydratase: CO731_01019.
  Aminoacetone <=> Methylglyoxal. Aminoacetone + H2O + Oxygen <=> Methylglyoxal + Ammonia + Hydrogen peroxide (R02529, EC 1.4.3.4). Catalysed by monoamine oxidase: puo, CO731_03031.
  Phylloquinone <=> Phylloquinol. Phylloquinone + NADH + H+ <=> Phylloquinol + NAD+ (R03816, EC 1.6.5.2). Catalysed by NAD(P)H dehydrogenase (quinone): wrbA.
  Glutaminyl-tRNA <=> L-Glutamyl-tRNA(Gln). Glutaminyl-tRNA + L-Glutamate + Orthophosphate + ADP <=> L-Glutamyl-tRNA(Gln) + L-Glutamine + ATP + H2O (R03905, EC 6.3.5.7). Catalysed by aspartyl-tRNA(Asn)/glutamyl-tRNA(Gln) amidotransferase subunit A: atzE (CO731_02706), gatA_2 (CO731_03320), gatA_4 (CO731_05522); aspartyl-tRNA(Asn)/glutamyl-tRNA(Gln) amidotransferase subunit B: gatB (CO731_03793); aspartyl-tRNA(Asn)/glutamyl-tRNA(Gln) amidotransferase subunit C: gatC (CO731_03319).
  2',3'-Cyclic CMP <=> 3'-CMP. 2',3'-Cyclic CMP + H2O <=> 3'-CMP (R03929, EC 3.1.4.16). Catalysed by 2',3'-cyclic-nucleotide 2'-phosphodiesterase / 3'-nucleotidase: yfkN_2; 2',3'-cyclic-nucleotide 2'-phosphodiesterase: CO731_01407.
  3'-CMP <=> Cytidine. 3'-CMP + H2O <=> Cytidine + Orthophosphate (R02370, EC 3.1.3.6). Catalysed by 2',3'-cyclic-nucleotide 2'-phosphodiesterase / 3'-nucleotidase: yfkN_2; 5'/3'-nucleotidase: surE.
  2-Hydroxyglutarate <=> 2-Hydroxyglutaryl-CoA. Acetyl-CoA + 2-Hydroxyglutarate <=> Acetate + 2-Hydroxyglutaryl-CoA (R04000, EC 2.8.3.12). Catalysed by glutaconate CoA-transferase, subunit A: catI (CO731_04827); glutaconate CoA-transferase, subunit B: catJ (CO731_04826).
  3-Hydroxyisovaleryl-CoA <=> 3-Methylcrotonyl-CoA. 3-Hydroxyisovaleryl-CoA <=> 3-Methylcrotonyl-CoA + H2O (R04137, EC 4.2.1.17). Catalysed by enoyl-CoA hydratase: echA8_2; 3-hydroxyacyl-CoA dehydrogenase / enoyl-CoA hydratase / 3-hydroxybutyryl-CoA epimerase: fadJ.
  2-Aminoethylphosphonate <=> Phosphonoacetaldehyde. 2-Aminoethylphosphonate + Pyruvate <=> Phosphonoacetaldehyde + L-Alanine (R04152, EC 2.6.1.37). Catalysed by 2-aminoethylphosphonate-pyruvate transaminase: phnW (CO731_05469).
  (2S,3S)-3-Hydroxy-2-methylbutanoyl-CoA <=> 2-Methylacetoacetyl-CoA. (2S,3S)-3-Hydroxy-2-methylbutanoyl-CoA + NAD+ <=> 2-Methylacetoacetyl-CoA + NADH + H+ (R04203, EC 1.1.1.35). Catalysed by 3-hydroxyacyl-CoA dehydrogenase / enoyl-CoA hydratase / 3-hydroxybutyryl-CoA epimerase: fadJ.
  (2S,3S)-3-Hydroxy-2-methylbutanoyl-CoA <=> 2-Methylbut-2-enoyl-CoA. (2S,3S)-3-Hydroxy-2-methylbutanoyl-CoA <=> 2-Methylbut-2-enoyl-CoA + H2O (R04204, EC 4.2.1.17). Catalysed by enoyl-CoA hydratase: echA8_2; 3-hydroxyacyl-CoA dehydrogenase / enoyl-CoA hydratase / 3-hydroxybutyryl-CoA epimerase: fadJ.
  2-Methylbut-2-enoyl-CoA <=> (S)-2-Methylbutanoyl-CoA. (S)-2-Methylbutanoyl-CoA + Acceptor <=> 2-Methylbut-2-enoyl-CoA + Reduced acceptor (R03172, EC 1.3.8.7). Catalysed by acyl-CoA dehydrogenase: bbsG, acdA_1, acdA_3.
  (1E)-4-Oxobut-1-ene-1,2,4-tricarboxylate <=> (1E,3E)-4-Hydroxybuta-1,3-diene-1,2,4-tricarboxylate (R07839, EC 5.3.2.8). Catalysed by 4-oxalomesaconate tautomerase: galD (CO731_01870).
  Phenylpropanoate <=> cis-3-(Carboxy-ethyl)-3,5-cyclo-hexadiene-1,2-diol. Phenylpropanoate + Oxygen + NADH + H+ <=> cis-3-(Carboxy-ethyl)-3,5-cyclo-hexadiene-1,2-diol + NAD+ (R06782, EC 1.14.12.19). Catalysed by 3-phenylpropionate/trans-cinnamate dioxygenase ferredoxin reductase component: thcD_1, andAa; 3-phenylpropionate/trans-cinnamate dioxygenase ferredoxin component: nagAb, ndoA.
  5-Hydroxyindoleacetaldehyde <=> 5-Hydroxyindoleacetate. 5-Hydroxyindoleacetaldehyde + NAD+ + H2O <=> 5-Hydroxyindoleacetate + H+ + NADH (R04903, EC 1.2.1.3). Catalysed by aldehyde dehydrogenase (NAD+): aldA, betB_1, ald_1, betB_3.
  5-Hydroxykynurenamine <=> 4,6-Dihydroxyquinoline. 5-Hydroxykynurenamine + H2O + Oxygen <=> 4,6-Dihydroxyquinoline + Ammonia + Hydrogen peroxide + H2O (R04908, EC 1.4.3.4). Catalysed by monoamine oxidase: puo, CO731_03031.
  5-Hydroxykynurenamine <=> 5-Hydroxykynurenine. 5-Hydroxykynurenamine + CO2 <=> 5-Hydroxykynurenine (R04909, EC 4.1.1.28). Catalysed by aromatic-L-amino-acid/L-tryptophan decarboxylase: CO731_03441.
  Se-Methyl-L-selenocysteine <=> Methaneselenol. Se-Methyl-L-selenocysteine + H2O <=> Pyruvate + Ammonia + Methaneselenol (R09366, EC 4.4.1.1). Catalysed by cystathionine gamma-lyase: metC_1, mccB.
  L-Selenocysteine <=> L-Selenocystathionine. O-Phosphorylhomoserine + L-Selenocysteine <=> L-Selenocystathionine + Orthophosphate (R04944, EC 2.5.1.48). Catalysed by cystathionine gamma-synthase: metB.
  L-Selenocystathionine <=> Selenohomocysteine. L-Selenocystathionine + H2O <=> Selenohomocysteine + Ammonia + Pyruvate (R04941, EC 4.4.1.13). Catalysed by cysteine-S-conjugate beta-lyase: metC_2, metC_3.
  Selenohomocysteine <=> L-Selenomethionine. Selenohomocysteine + 5-Methyltetrahydropteroyltri-L-glutamate <=> L-Selenomethionine + Tetrahydropteroyltri-L-glutamate (R09365, EC 2.1.1.13). Catalysed by 5-methyltetrahydrofolate--homocysteine methyltransferase: metH_1, acsE, yitJ_2.
  L-Selenomethionine <=> Methaneselenol. L-Selenomethionine + H2O <=> Methaneselenol + Ammonia + 2-Oxobutanoate (R04770, EC 4.4.1.1, 4.4.1.11). Catalysed by cystathionine gamma-lyase: metC_1, mccB; methionine-gamma-lyase: mdeA_2.
  L-Selenomethionine <=> Selenomethionyl-tRNA(Met). ATP + L-Selenomethionine + tRNA(Met) <=> AMP + Diphosphate + Selenomethionyl-tRNA(Met) (R04773, EC 6.1.1.10). Catalysed by methionyl-tRNA synthetase: metG_2 (CO731_03514).
  L-Selenocysteine <=> L-Selenocystathionine. O-Succinyl-L-homoserine + L-Selenocysteine <=> L-Selenocystathionine + Succinate (R04946, EC 2.5.1.48). Catalysed by cystathionine gamma-synthase: metB.
  2',3'-Cyclic GMP <=> Guanosine 3'-phosphate. 2',3'-Cyclic GMP + H2O <=> Guanosine 3'-phosphate (R05135, EC 3.1.4.16). Catalysed by 2',3'-cyclic-nucleotide 2'-phosphodiesterase / 3'-nucleotidase: yfkN_2; 2',3'-cyclic-nucleotide 2'-phosphodiesterase: CO731_01407.
  Guanosine 3'-phosphate <=> Guanosine. Guanosine 3'-phosphate + H2O <=> Guanosine + Orthophosphate (R02148, EC 3.1.3.6). Catalysed by 2',3'-cyclic-nucleotide 2'-phosphodiesterase / 3'-nucleotidase: yfkN_2; 5'/3'-nucleotidase: surE.
  trans-3-Chloroacrylic acid <=> trans-3-Chloroallyl aldehyde. trans-3-Chloroallyl aldehyde + H2O <=> trans-3-Chloroacrylic acid + 2 H+ (R05237, EC 1.2.1.3). Catalysed by aldehyde dehydrogenase (NAD+): aldA, betB_1, ald_1, betB_3.
  trans-3-Chloroallyl aldehyde <=> trans-3-Chloro-2-propene-1-ol. trans-3-Chloro-2-propene-1-ol + NAD+ <=> trans-3-Chloroallyl aldehyde + NADH + H+ (R05233, EC 1.1.1.1). Catalysed by S-(hydroxymethyl)glutathione dehydrogenase / alcohol dehydrogenase: flhA_1, flhA_2, flhA_4; alcohol dehydrogenase, propanol-preferring: CO731_05236.
  cis-3-Chloroacrylic acid <=> cis-3-Chloroallyl aldehyde. cis-3-Chloroallyl aldehyde + H2O <=> cis-3-Chloroacrylic acid + 2 H+ (R05238, EC 1.2.1.3). Catalysed by aldehyde dehydrogenase (NAD+): aldA, betB_1, ald_1, betB_3.
  cis-3-Chloroallyl aldehyde <=> cis-3-Chloro-2-propene-1-ol. cis-3-Chloro-2-propene-1-ol + NAD+ <=> cis-3-Chloroallyl aldehyde + NADH + H+ (R05234, EC 1.1.1.1). Catalysed by S-(hydroxymethyl)glutathione dehydrogenase / alcohol dehydrogenase: flhA_1, flhA_2, flhA_4; alcohol dehydrogenase, propanol-preferring: CO731_05236.
  Chloroacetic acid <=> Chloroacetaldehyde. Chloroacetaldehyde + NAD+ + H2O <=> Chloroacetic acid + NADH + H+ (R05286, EC 1.2.1.3). Catalysed by aldehyde dehydrogenase (NAD+): aldA, betB_1, ald_1, betB_3.
  Chloroacetic acid <=> Glycolate. Chloroacetic acid + H2O <=> Glycolate + Hydrochloric acid (R05287, EC 3.8.1.2). Catalysed by 2-haloacid dehalogenase: hdl_IVa (CO731_04433).
  cis-2-Chloro-4-carboxymethylenebut-2-en-1,4-olide <=> 2-Chloromaleylacetate. cis-2-Chloro-4-carboxymethylenebut-2-en-1,4-olide + H2O <=> 2-Chloromaleylacetate (R05511, EC 3.1.1.45). Catalysed by carboxymethylenebutenolidase: clcD.
  4-Chlorocatechol <=> 5-Chloro-2-hydroxymuconic semialdehyde. 4-Chlorocatechol + Oxygen <=> 5-Chloro-2-hydroxymuconic semialdehyde (R05406, EC 1.13.11.2). Catalysed by catechol 2,3-dioxygenase: catE.
  Cobalt-precorrin 3 <=> Cobalt-precorrin 4. Cobalt-precorrin 3 + S-Adenosyl-L-methionine <=> Cobalt-precorrin 4 + S-Adenosyl-L-homocysteine (R05809, EC 2.1.1.131). Catalysed by precorrin-3B C17-methyltransferase / cobalt-factor III methyltransferase: cobJ.
  L-Allothreonine <=> Glycine. L-Allothreonine <=> Glycine + Acetaldehyde (R06171, EC 4.1.2.48). Catalysed by threonine aldolase: ltaE_1, ltaE_2.
  2-Fluorobenzoate <=> 2-Fluorocyclohexadiene-cis,cis-1,2-diol-1-carboxylate. 2-Fluorobenzoate + NADH + H+ + Oxygen <=> 2-Fluorocyclohexadiene-cis,cis-1,2-diol-1-carboxylate + NAD+ (R08100, EC 1.14.12.10). Catalysed by benzoate/toluate 1,2-dioxygenase subunit alpha: cbdA; benzoate/toluate 1,2-dioxygenase subunit beta: cbdB; benzoate/toluate 1,2-dioxygenase reductase component: benC.
  3-Fluorobenzoate <=> 5-Fluorocyclohexadiene-cis,cis-1,2-diol-1-carboxylate. 3-Fluorobenzoate + NADH + H+ + Oxygen <=> 5-Fluorocyclohexadiene-cis,cis-1,2-diol-1-carboxylate + NAD+ (R08109, EC 1.14.12.10). Catalysed by benzoate/toluate 1,2-dioxygenase subunit alpha: cbdA; benzoate/toluate 1,2-dioxygenase subunit beta: cbdB; benzoate/toluate 1,2-dioxygenase reductase component: benC.
  5-Fluorocyclohexadiene-cis,cis-1,2-diol-1-carboxylate <=> 4-Fluorocatechol. 5-Fluorocyclohexadiene-cis,cis-1,2-diol-1-carboxylate + NAD+ <=> 4-Fluorocatechol + NADH + CO2 + H+ (R08112, EC 1.3.1.25). Catalysed by dihydroxycyclohexadiene carboxylate dehydrogenase: ydaD.
  4-Fluorocatechol <=> 3-Fluoro-cis,cis-muconate. 4-Fluorocatechol + Oxygen <=> 3-Fluoro-cis,cis-muconate (R08115, EC 1.13.11.1). Catalysed by catechol 1,2-dioxygenase: catA2.
  3-Fluoro-cis,cis-muconate <=> 4-Fluoromuconolactone (R08116, EC 5.5.1.1). Catalysed by muconate cycloisomerase: catB_1, catB_2, catB_3.
  4-Fluoromuconolactone <=> 2-Maleylacetate. 4-Fluoromuconolactone + H2O <=> 2-Maleylacetate + Hydrofluoric acid (R08121, EC 3.1.1.45). Catalysed by carboxymethylenebutenolidase: clcD.
  4-Fluorobenzoate <=> 4-Fluorocyclohexadiene-cis,cis-1,2-diol-1-carboxylate. 4-Fluorobenzoate + NADH + H+ + Oxygen <=> 4-Fluorocyclohexadiene-cis,cis-1,2-diol-1-carboxylate + NAD+ (R08110, EC 1.14.12.10). Catalysed by benzoate/toluate 1,2-dioxygenase subunit alpha: cbdA; benzoate/toluate 1,2-dioxygenase subunit beta: cbdB; benzoate/toluate 1,2-dioxygenase reductase component: benC.
  4-Fluorocyclohexadiene-cis,cis-1,2-diol-1-carboxylate <=> 4-Fluorocatechol. 4-Fluorocyclohexadiene-cis,cis-1,2-diol-1-carboxylate + NAD+ <=> 4-Fluorocatechol + NADH + CO2 + H+ (R08113, EC 1.3.1.25). Catalysed by dihydroxycyclohexadiene carboxylate dehydrogenase: ydaD.
  1D-chiro-Inositol <=> 1-Keto-D-chiro-inositol. 1D-chiro-Inositol + NAD+ <=> 1-Keto-D-chiro-inositol + NADH + H+ (R09951, EC 1.1.1.369). Catalysed by myo-inositol 2-dehydrogenase / D-chiro-inositol 1-dehydrogenase: idhA_2.
  1-Keto-D-chiro-inositol <=> 2,4,6/3,5-Pentahydroxycyclohexanone (R09952, EC 5.3.99.11). Catalysed by 2-keto-myo-inositol isomerase: CO731_02248.
  2-Dehydro-3-deoxy-L-fuconate <=> 2,4-Diketo-3-deoxy-L-fuconate. 2-Dehydro-3-deoxy-L-fuconate + NAD+ <=> 2,4-Diketo-3-deoxy-L-fuconate + NADH + H+ (R10690, EC 1.1.1.434). Catalysed by 2-dehydro-3-deoxy-L-fuconate 4-dehydrogenase: CO731_01025.
  (S)-2-Aminobutanoate <=> 2-Oxobutanoate. (S)-2-Aminobutanoate + 2-Oxoglutarate <=> 2-Oxobutanoate + L-Glutamate (R10991, EC 2.6.1.42). Catalysed by branched-chain amino acid aminotransferase: ilvE_1, ilvE_3, ilvE_4.
  (S)-2-Aminobutanoate <=> gamma-L-Glutamyl-L-2-aminobutyrate. ATP + L-Glutamate + (S)-2-Aminobutanoate <=> ADP + Orthophosphate + gamma-L-Glutamyl-L-2-aminobutyrate (R10993, EC 6.3.2.2). Catalysed by glutamate---cysteine ligase: gshA.
  gamma-L-Glutamyl-L-2-aminobutyrate <=> Ophthalmate. ATP + gamma-L-Glutamyl-L-2-aminobutyrate + Glycine <=> ADP + Orthophosphate + Ophthalmate (R10994, EC 6.3.2.3). Catalysed by glutathione synthase: gshB_1, gshB_2.
  H. pylori KDO2-lipid IVA <=> Stearoyl-KDO2-lipid IVA. Octadecanoyl-[acyl-carrier protein] + H. pylori KDO2-lipid IVA <=> Stearoyl-KDO2-lipid IVA + Acyl-carrier protein (R12193, EC 2.3.1.-). Catalysed by Kdo2-lipid IVA lauroyltransferase/acyltransferase: htrB.
  Acyl-[acyl-carrier protein] <=> Acyl phosphate. Acyl-[acyl-carrier protein] + Orthophosphate <=> Acyl phosphate + Acyl-carrier protein (R12240, EC 2.3.1.274). Catalysed by phosphate acyltransferase: plsX (CO731_03955).
  beta-L-Fucopyranose <=> L-Fucono-1,5-lactone. beta-L-Fucopyranose + NADP+ <=> L-Fucono-1,5-lactone + NADPH + H+ (R13105, EC 1.1.1.435). Catalysed by L-fucose dehydrogenase: linC (CO731_01018).
  Acyl-[acyl-carrier protein] + Malonyl-[acyl-carrier protein] <=> 3-Oxoacyl-[acyl-carrier protein] + CO2 + Acyl-carrier protein (R02768, EC 2.3.1.179, 2.3.1.41). Catalysed by 3-oxoacyl-[acyl-carrier-protein] synthase I: fabB, CO731_03483; 3-oxoacyl-[acyl-carrier-protein] synthase II: fabF_2, fabF_3, fabF_4.

Other genes on the map
  fixN (CO731_00947): Cytochrome c oxidase subunit 1-like protein, bacteroid [K00404; EC 7.1.1.9]
  ccoP (CO731_00944): cytochrome c oxidase cbb3-type subunit III [K00406]
  petA (CO731_02406): Ubiquinol-cytochrome c reductase iron-sulfur subunit [K00411; EC 7.1.1.8]
  fbcH_1 (CO731_02407): ubiquinol-cytochrome c reductase cytochrome b subunit [K00412]
  fbcH_2 (CO731_02408): ubiquinol-cytochrome c reductase cytochrome c1 subunit [K00413]
  atpB_1 (CO731_01642): F-type H+-transporting ATPase subunit a [K02108]
  atpB_2 (CO731_04616): F-type H+-transporting ATPase subunit a [K02108]
  atpF (CO731_04613): F-type H+-transporting ATPase subunit b [K02109]
  atpF2 (CO731_04614): F-type H+-transporting ATPase subunit b [K02109]
  atpE (CO731_04615): F-type H+-transporting ATPase subunit c [K02110]
  atpA (CO731_01215): ATP synthase subunit alpha [K02111; EC 7.1.2.2, 7.2.2.1]
  atpD (CO731_01217): ATP synthase subunit beta [K02112; EC 7.1.2.2, 7.2.2.1]
  atpH (CO731_01214): F-type H+-transporting ATPase subunit delta [K02113]
  atpC (CO731_01218): F-type H+-transporting ATPase subunit epsilon [K02114]
  atpG (CO731_01216): F-type H+-transporting ATPase subunit gamma [K02115]
  ctaG (CO731_04557): cytochrome c oxidase assembly protein subunit 11 [K02258]
  coxN (CO731_01608): Alternative cytochrome c oxidase subunit 1 [K02274; EC 7.1.1.9]
  ctaD (CO731_04560): Cytochrome c oxidase subunit 1 [K02274; EC 7.1.1.9]
  coxM (CO731_01607): Alternative cytochrome c oxidase subunit 2 [K02275; EC 7.1.1.9]
  ctaC (CO731_04561): Cytochrome c oxidase subunit 2 precursor [K02275; EC 7.1.1.9]
  ctaE_1 (CO731_01609): Cytochrome c oxidase subunit 3 [K02276; EC 7.1.1.9]
  cyoC (CO731_01610): Cytochrome o ubiquinol oxidase subunit 3 [K02276; EC 7.1.1.9]
  ctaE_3 (CO731_04556): Cytochrome c oxidase subunit 3 [K02276; EC 7.1.1.9]
  CO731_01611: putative small integral membrane protein [K02277; EC 7.1.1.9]
  fucU_1 (CO731_01027): L-fucose mutarotase [K02431; EC 5.1.3.29]
  fucU_2 (CO731_04483): L-fucose mutarotase [K02431; EC 5.1.3.29]
  ftsI (CO731_02784): Peptidoglycan synthase FtsI [K03587; EC 3.4.16.4]
  mrcA_1 (CO731_01318): Penicillin-binding protein 1A [K03814; EC 2.4.99.28]
  pobB (CO731_02619): vanillate monooxygenase ferredoxin subunit [K03863]
  ophA1_3 (CO731_04014): vanillate monooxygenase ferredoxin subunit [K03863]
  yjlD (CO731_00228): NADH dehydrogenase-like protein YjlD [K03885; EC 1.6.5.9]
  pbpG (CO731_00242): Penicillin-binding protein 2D [K05366; EC 2.4.99.28, 3.4.16.4]
  mrcA_2 (CO731_03616): Penicillin-binding protein 1A [K05366; EC 2.4.99.28, 3.4.16.4]
  pbpF_2 (CO731_04413): Penicillin-binding protein F [K05366; EC 2.4.99.28, 3.4.16.4]
  pbpF_1 (CO731_02721): Penicillin-binding protein F [K05367; EC 2.4.99.28]
  dacA (CO731_00411): D-alanyl-D-alanine carboxypeptidase DacA precursor [K07258; EC 3.4.16.4]
  dacF_2 (CO731_03328): D-alanyl-D-alanine carboxypeptidase DacF precursor [K07258; EC 3.4.16.4]
  dacC (CO731_03511): D-alanyl-D-alanine carboxypeptidase DacC precursor [K07258; EC 3.4.16.4]
  CO731_03149: Cytochrome c2 [K08738]
  cycM (CO731_05245): Cytochrome c552 [K08738]

Modules complete in this genome
  Valine/isoleucine biosynthesis, pyruvate => valine / 2-oxobutanoate => isoleucine (M00019)
  Serine biosynthesis, glycerate-3P => serine (M00020)
  Cysteine biosynthesis, serine => cysteine (M00021)
  Shikimate pathway, phosphoenolpyruvate + erythrose-4P => chorismate (M00022)
  Tryptophan biosynthesis, chorismate => tryptophan (M00023)
  Histidine biosynthesis, PRPP => histidine (M00026)
  Ornithine biosynthesis, glutamate => ornithine (M00028)
  Pyrimidine degradation, uracil => beta-alanine, thymine => 3-aminoisobutanoate (M00046)
  De novo purine biosynthesis, PRPP + glutamine => IMP (M00048)
  Adenine ribonucleotide biosynthesis, IMP => ADP,ATP (M00049)
  Guanine ribonucleotide biosynthesis, IMP => GDP,GTP (M00050)
  Pyrimidine ribonucleotide biosynthesis, UMP => UDP/UTP,CDP/CTP (M00052)
  Cytochrome c oxidase, cbb3-type (M00156)
  beta-Oxidation, acyl-CoA synthesis (M00086)
  C1-unit interconversion, prokaryotes (M00140)
  Cysteine biosynthesis, homocysteine + serine => cysteine (M00338)
  Histidine degradation, histidine => N-formiminoglutamate => glutamate (M00045)
  NADH:quinone oxidoreductase, prokaryotes (M00144)
  Succinate dehydrogenase, prokaryotes (M00149)
  Citrate cycle, first carbon oxidation, oxaloacetate => 2-oxoglutarate (M00010)
  Citrate cycle, second carbon oxidation, 2-oxoglutarate => oxaloacetate (M00011)
  Glyoxylate cycle (M00012)
  Glycolysis, core module involving three-carbon compounds (M00002)
  Gluconeogenesis, oxaloacetate => fructose-6P (M00003)
  Pentose phosphate pathway (Pentose phosphate cycle) (M00004)
  PRPP biosynthesis, ribose-5P => PRPP (M00005)
  Pentose phosphate pathway, oxidative phase, glucose-6P => ribulose-5P (M00006)
  Glycolysis (Embden-Meyerhof pathway), glucose => pyruvate (M00001)
  NAD biosynthesis, aspartate => quinolinate => NAD (M00115)
  Glutathione biosynthesis, glutamate => glutathione (M00118)
  Pentose phosphate pathway, non-oxidative phase, fructose-6P => ribose-5P (M00007)
  Entner-Doudoroff pathway, glucose-6P => glyceraldehyde-3P + pyruvate (M00008)
  Citrate cycle (TCA cycle, Krebs cycle) (M00009)
  Proline biosynthesis, glutamate => proline (M00015)
  Lysine biosynthesis, succinyl-DAP pathway, aspartate => lysine (M00016)
  Methionine biosynthesis, aspartate => homoserine => methionine (M00017)
  Threonine biosynthesis, aspartate => homoserine => threonine (M00018)
  Coenzyme A biosynthesis, pantothenate => CoA (M00120)
  Biotin biosynthesis, pimeloyl-ACP/CoA => biotin (M00123)
  Propanoyl-CoA metabolism, propanoyl-CoA => succinyl-CoA (M00741)
  Cytochrome bc1 complex respiratory unit (M00151)
  Cytochrome c oxidase, prokaryotes (M00155)
  UDP-Glc biosynthesis, Glc => UDP-Glc (M00549)
  Galactonate degradation, De Ley-Doudoroff pathway, galactonate => glycerate-3P (M00552)
  Betaine biosynthesis, choline => betaine (M00555)
  Glycine cleavage system (M00621)
  Assimilatory nitrate reduction, nitrate => ammonia (M00531)
  Benzoate degradation, benzoate => catechol / methylbenzoate => methylcatechol (M00551)
  Catechol ortho-cleavage, catechol => 3-oxoadipate (M00568)
  Isoleucine biosynthesis, threonine => 2-oxobutanoate => isoleucine (M00570)
  F-type ATPase, prokaryotes and chloroplasts (M00157)
  Phosphate acetyltransferase-acetate kinase pathway, acetyl-CoA => acetate (M00579)
  Leucine biosynthesis, 2-oxoisovalerate => 2-oxoisocaproate (M00432)
  Fatty acid biosynthesis, initiation (M00082)
  Fatty acid biosynthesis, elongation (M00083)
  CAM (Crassulacean acid metabolism), dark (M00168)
  Pyruvate oxidation, pyruvate => acetyl-CoA (M00307)
  Phosphatidylcholine (PC) biosynthesis, PE => PC (M00091)
  Phosphatidylethanolamine (PE) biosynthesis, PA => PS => PE (M00093)
  CAM (Crassulacean acid metabolism), light (M00169)
  Arginine biosynthesis, ornithine => arginine (M00844)
  dTDP-L-Rha biosynthesis, Glc-1P => dTDP-L-Rha (M00793)
  Glycogen biosynthesis, glucose-1P => glycogen/starch (M00854)
  Lipoic acid biosynthesis, plants and bacteria, octanoyl-ACP => dihydrolipoyl-E2/H (M00881)
  Molybdenum cofactor biosynthesis, GTP => molybdenum cofactor (M00880)
  Proline degradation, proline => glutamate (M00970)
  Guanine ribonucleotide degradation, GMP => Urate (M00959)
  UDP-GlcNAc biosynthesis, prokaryotes, Fru-6P => UDP-GlcNAc (M00909)
  Adenine ribonucleotide degradation, AMP => Urate (M00958)
  UDP-MurNAc biosynthesis, Fru-6P => UDP-MurNAc (M00995)
  UDP-GlcA/GalA biosynthesis, UDP-Glc => UDP-GlcA => UDP-GalA (M00999)
  UDP-MurNAc biosynthesis, anhMurNAc => UDP-MurNAc (M00996)

Related pathways
  Glycolysis / Gluconeogenesis; Citrate cycle (TCA cycle); Pentose phosphate pathway; Pentose and glucuronate interconversions; Fructose and mannose metabolism; Galactose metabolism; Ascorbate and aldarate metabolism; Fatty acid biosynthesis; Fatty acid degradation; Mycolic acid biosynthesis; Ubiquinone and other terpenoid-quinone biosynthesis; Oxidative phosphorylation; Arginine biosynthesis; Purine metabolism; Pyrimidine metabolism; Alanine, aspartate and glutamate metabolism; Glycine, serine and threonine metabolism; Monobactam biosynthesis; Cysteine and methionine metabolism; Valine, leucine and isoleucine degradation; Valine, leucine and isoleucine biosynthesis; Lysine biosynthesis; Lysine degradation; Arginine and proline metabolism; Carbapenem biosynthesis; Histidine metabolism; Tyrosine metabolism; Phenylalanine metabolism; Chlorocyclohexane and chlorobenzene degradation; Benzoate degradation; Fluorobenzoate degradation; Tryptophan metabolism; Phenylalanine, tyrosine and tryptophan biosynthesis; Novobiocin biosynthesis; beta-Alanine metabolism; Taurine and hypotaurine metabolism; Phosphonate and phosphinate metabolism; Selenocompound metabolism; Cyanoamino acid metabolism; D-Amino acid metabolism; Glutathione metabolism; Starch and sucrose metabolism; Amino sugar and nucleotide sugar metabolism; Streptomycin biosynthesis; Polyketide sugar unit biosynthesis; Acarbose and validamycin biosynthesis; Lipopolysaccharide biosynthesis; O-Antigen nucleotide sugar biosynthesis; Exopolysaccharide biosynthesis; Peptidoglycan biosynthesis; Teichoic acid biosynthesis; Glycerolipid metabolism; Inositol phosphate metabolism; Glycerophospholipid metabolism; Pyruvate metabolism; Dioxin degradation; Xylene degradation; Toluene degradation; Polycyclic aromatic hydrocarbon degradation; Chloroalkane and chloroalkene degradation; Naphthalene degradation; Aminobenzoate degradation; Glyoxylate and dicarboxylate metabolism; Propanoate metabolism; Styrene degradation; Butanoate metabolism; C5-Branched dibasic acid metabolism; One carbon pool by folate; Methane metabolism; Carbon fixation by Calvin cycle; Other carbon fixation pathways; Thiamine metabolism; Riboflavin metabolism; Vitamin B6 metabolism; Nicotinate and nicotinamide metabolism; Pantothenate and CoA biosynthesis; Biotin metabolism; Lipoic acid metabolism; Folate biosynthesis; Porphyrin metabolism; Terpenoid backbone biosynthesis; Carotenoid biosynthesis; Pinene, camphor and geraniol degradation; Nitrogen metabolism; Sulfur metabolism; Caprolactam degradation; Biosynthesis of various plant secondary metabolites; Biosynthesis of unsaturated fatty acids; Biosynthesis of siderophore group nonribosomal peptides; Biosynthesis of enediyne antibiotics
